Cardiolipin Biosynthesis CL(20:5(5Z,8Z,11Z,14Z,17Z)/20:4(5Z,8Z,11Z,14Z)/16:1(9Z)/18:1(9Z)) (SMP0250692)

Organism: Homo sapiens
Category: Metabolite Pathway / Metabolic

Summary
Cardiolipin (CL) is an important component of the inner mitochondrial membrane where it constitutes about 20% of the total lipid composition. It is essential for the optimal function of numerous enzymes that are involved in mitochondrial energy metabolism (Wikipedia). Cardiolipin biosynthesis occurs mainly in the mitochondria, but there also exists an alternative synthesis route for CDP-diacylglycerol that takes place in the endoplasmic reticulum. This second route may supplement this pathway. All membrane-localized enzymes are coloured dark green in the image. First, dihydroxyacetone phosphate (or glycerone phosphate) from glycolysis is used by the cytosolic enzyme glycerol-3-phosphate dehydrogenase [NAD(+)] to synthesize sn-glycerol 3-phosphate. Second, the mitochondrial outer membrane enzyme glycerol-3-phosphate acyltransferase esterifies an acyl-group to the sn-1 position of sn-glycerol 3-phosphate to form 1-acyl-sn-glycerol 3-phosphate (lysophosphatidic acid or LPA). Third, the enzyme 1-acyl-sn-glycerol-3-phosphate acyltransferase converts LPA into phosphatidic acid (PA or 1,2-diacyl-sn-glycerol 3-phosphate) by esterifying an acyl-group to the sn-2 position of the glycerol backbone. PA is then transferred to the inner mitochondrial membrane to continue cardiolipin synthesis. Fourth, magnesium-dependent phosphatidate cytidylyltransferase catalyzes the conversion of PA into CDP-diacylglycerol. Fifth, CDP-diacylglycerol--glycerol-3-phosphate 3-phosphatidyltransferase synthesizes phosphatidylglycerophosphate (PGP). Sixth, phosphatidylglycerophosphatase and protein-tyrosine phosphatase dephosphorylates PGP to form phosphatidylglycerol (PG). Last, cardiolipin synthase catalyzes the synthesis of cardiolipin by transferring a phosphatidyl group from a second CDP-diacylglycerol to PG. It requires a divalent metal cation cofactor.

Reactions among these elements
1. Dihydroxyacetone phosphate + NADH => Glycerol 3-phosphate + NAD; enzyme: Glycerol-3-phosphate dehydrogenase [NAD(+)], cytoplasmic (GPD1)
2. Eicosapentaenoyl-CoA + Glycerol 3-phosphate => Coenzyme A + LysoPA(20:5(5Z,8Z,11Z,14Z,17Z)/0:0); enzyme: Glycerol-3-phosphate acyltransferase (GPAM)

Proteins
Glycerol-3-phosphate dehydrogenase [NAD(+)], cytoplasmic (GPD1, P21695); 1-Acyl-sn-glycerol-3-phosphate acyltransferase epsilon (AGPAT5, Q9NUQ2); Phosphatidate cytidylyltransferase 2 (CDS2, O95674); CDP-diacylglycerol--glycerol-3-phosphate 3-phosphatidyltransferase, mitochondrial (PGS1, Q32NB8); Phosphatidylglycerophosphatase and protein-tyrosine phosphatase 1 (PTPMT1, Q8WUK0); Cardiolipin synthase (CRLS1, Q9UJA2); Glycerol-3-phosphate acyltransferase

Genes in the diagram
GPAM

Metabolites
Arachidonyl-CoA; CDP-DG(16:1(9Z)/18:1(9Z)); Coenzyme A; Cytidine monophosphate; Cytidine triphosphate; Dihydroxyacetone phosphate; Eicosapentaenoyl-CoA; Glycerol 3-phosphate; Hydrogen Ion; LysoPA(20:5(5Z,8Z,11Z,14Z,17Z)/0:0); NAD; NADH; PA(20:5(5Z,8Z,11Z,14Z,17Z)/20:4(5Z,8Z,11Z,14Z)); PG(16:0/16:0); Phosphate; Pyrophosphate; Water

References
PMID 16678169, PMID 21173190, PMID 22409430, PMID 16460752, PMID 24549054, PMID 7772607, PMID 14702039, PMID 17974005